Nitrogen metabolism in Escherichia coli P0298942 14
Subsystem of AGORA2 Escherichia coli P0298942 14, a genome-scale metabolic model of Escherichia coli P0298942 14, version 2.01. It holds 6 reactions and 3 genes.

1. carbamate hydro-lyase (CBMTHL), EC 4.2.1.104
   Cyanate + H2O → Carbamate  (cytosol)
   Genes: ECP029894214_RS20505

2. carbamate hydro-lyase (CBMTHL2), EC 4.2.1.104
   Carbamate + 2 H+ ⇌ CO2 + Ammonium  (cytosol)
   Genes: ECP029894214_RS20505

3. Cyanate C-N-lyase (CYNTCNL)
   Cyanate + H+ + Bicarbonate ⇌ Carbamate + CO2  (cytosol)
   Genes: ECP029894214_RS20505

4. nitric oxide dioxygenase (NODOx), EC 1.14.12.17
   NADH + 2 Nitric oxide + 2 O2 → H+ + NAD+ + 2 Nitrate  (cytosol)
   Genes: 1116150.3.3150_88.peg

5. nitric oxide dioxygenase (NODOy), EC 1.14.12.17
   NADPH + 2 Nitric oxide + 2 O2 → H+ + NADP+ + 2 Nitrate  (cytosol)
   Genes: 1116150.3.3150_88.peg

6. Ureidoglycolate hydrolase (UGLYCH), EC 3.5.3.19
   H2O + 2 H+ + (-)-Ureidoglycolate → CO2 + glyoxylate + 2 Ammonium  (cytosol)
   Genes: ECP029894214_RS19620

Genes: ECP029894214_RS20505, 1116150.3.3150_88.peg, ECP029894214_RS19620